1328.24 (emmamglass/PATHGENN): Selenocompound metabolism
Organism: Streptococcus anginosus
6 reactions and 16 genes.
The model file names no subsystems; reactions are grouped by the subsystem or pathway that their identifiers have in BiGG, VMH, KEGG or MetaCyc, so a group may be only a fragment of its pathway.
Gene identifiers with a prefix, such as tpr:Tpau_2496, appear to be sequence matches in KEGG and can belong to other species.

- Selenite + 3 NADPH + 4 H+ <=> 3 H2O + 3 NADP + Selenide in the cytosol. Hydrogen selenide:NADP+ oxidoreductase (EC 1.8.1.-, 1.8.1.9), encoded by tpr:Tpau_2496 or upi:EJG51_003790 or nom:AAT17_03620 or sans:DK43_08300 or hcv:FTV88_2844 or taci:TDSAC_0959.
- Methylselenic acid + 2 NADPH + 3 H+ <=> Methaneselenol + 2 H2O + 2 NADP in the cytosol. methaneselenol:NADP+ oxidoreductase (EC 1.8.1.9), encoded by tpr:Tpau_2496 or upi:EJG51_003790 or nom:AAT17_03620 or sans:DK43_08300 or hcv:FTV88_2844 or taci:TDSAC_0959.
- Selenate + ATP <=> PPi + Adenylylselenate in the cytosol. ATP:selenate adenylyltransferase (EC 2.7.7.4), encoded by cfm:BJL90_12025 or mrm:A7982_04648 or gur:Gura_3828 or rpe:RPE_1761 or fer:FNB15_04195.
- O-Phosphorylhomoserine + Selenocysteine <=> Phosphate + Selenocystathionine in the cytosol. O-phosphorylhomoserine phosphate-lyase (adding selenocysteine) (EC 2.5.1.48), encoded by sans:DK43_07855.
- Selenocystathionine + H2O <=> NH3 + Pyruvate + Selenohomocysteine in the cytosol. Selenocystathionine L-homocysteine-lyase (deaminating) (EC 4.4.1.8), encoded by sans:DK43_07850.
- Selenohomocysteine + 5-Methyltetrahydropteroyltri-L-glutamate <=> Selenomethionine + Tetrahydropteroyltri-L-glutamate in the cytosol. 5-methyltetrahydropteroyltri-L-glutamate:L-selenohomocysteine Se-methyltransferase (EC 2.1.1.13, 2.1.1.14), encoded by sans:DK43_01565 or daa:AKL17_2636 or sans:DK43_01650.

Genes: sans:DK43_01565, daa:AKL17_2636, sans:DK43_01650, tpr:Tpau_2496, upi:EJG51_003790, nom:AAT17_03620, sans:DK43_08300, hcv:FTV88_2844, taci:TDSAC_0959, cfm:BJL90_12025, mrm:A7982_04648, gur:Gura_3828, rpe:RPE_1761, fer:FNB15_04195, sans:DK43_07850, sans:DK43_07855